Phenylalanine metabolism in Hydrogenobaculum sp. HO
Subsystem of Path2Models BMID000000142478, a genome-scale metabolic model of Hydrogenobaculum sp. HO. It holds 4 reactions and 2 genes.
The model assigns no subsystems; reactions are grouped by the KEGG pathway of their KEGG reaction, so a group may be only a fragment of its pathway. Arrows are two-way because the pipeline did not curate directions.

1. L-Phenylalanine:2-oxoglutarate aminotransferase (MNXR32168_i), EC 2.6.1.1, 2.6.1.24, 2.6.1.42, 2.6.1.5, 2.6.1.57, 2.6.1.58, 2.6.1.60, 2.6.1.7, 2.6.1.9
   2-oxoglutarate + L-phenylalanine <-> keto-phenylpyruvate + L-glutamate  (intracellular)
   Genes: HydHO_1089 or HydHO_0419

2. L-phenylalanine:NAD+ oxidoreductase (deaminating) (MNXR7121_i), EC 1.4.1.20, 1.4.1.9
   H2O + NAD(+) + L-phenylalanine <-> H(+) + NADH(2-) + NH4(+) + keto-phenylpyruvate  (intracellular)
   Genes: HydHO_0419 or HydHO_1089

3. L-Phenylalanine:oxygen oxidoreductase (deaminating) (MNXR10200_i), EC 1.4.3.2
   H2O + dioxygen + L-phenylalanine <-> NH4(+) + keto-phenylpyruvate + hydrogen peroxide  (intracellular)
   Genes: HydHO_0419 or HydHO_1089

4. L-phenylalanine:pyruvate aminotransferase (MNXR8072_i), EC 2.6.1.58
   pyruvate + L-phenylalanine <-> keto-phenylpyruvate + L-alanine zwitterion  (intracellular)
   Genes: HydHO_0419 or HydHO_1089

Genes: HydHO_1089, HydHO_0419